One subsystem of BL (cumbof/muODE), a genome-scale metabolic model of an organism or community that the file does not name: 3 reactions and 6 genes.

reaction | equation | compartment | EC | gene rule | PMID
ATP phosphohydrolase (protein-secreting) | H2O + ATP => Phosphate + H+ + ADP | cytosol | 7.1.2.2 | CP001095_1_303 or CP001095_1_2425 or CP001095_1_2539 or CP001095_1_320 or CP001095_1_655 | -
UTP:ammonia ligase(ADP-forming) | ATP + NH3 + UTP => Phosphate + 2 H+ + ADP + CTP | cytosol | 6.3.4.2 | CP001095_1_1646 | -
UTP:L-glutamine amido-ligase (ADP-forming) | H2O + ATP + L-Glutamine + UTP => Phosphate + 2 H+ + ADP + L-Glutamate + CTP | cytosol | 6.3.4.2 | CP001095_1_1646 | -

Genes: CP001095_1_303, CP001095_1_2425, CP001095_1_2539, CP001095_1_320, CP001095_1_655, CP001095_1_1646

Subsystem: UTP and CTP dephosphorylation II